E. coli iJR904 (bioasp/meneco-pp): Pentose phosphate pathway
Organism: an organism or community that the file does not name
8 reactions.
The model file names no subsystems; reactions are grouped by the subsystem or pathway that their identifiers have in BiGG, VMH, KEGG or MetaCyc, so a group may be only a fragment of its pathway.

1. Glucose 6-phosphate dehydrogenase (G6PDH2r), EC 1.1.1.363, 1.1.1.49
   D-Glucose 6-phosphate + NADP+ <-> H+ + NADPH + 6-phospho-D-glucono-1,5-lactone  (cytosol)

2. 6-phosphogluconolactonase (PGL), EC 3.1.1.31
   6-phospho-D-glucono-1,5-lactone + H2O -> H+ + 6-Phospho-D-gluconate  (cytosol)

3. 6-phosphogluconate dehydratase (EDD), EC 4.2.1.12
   6-Phospho-D-gluconate -> 2-Dehydro-3-deoxy-D-gluconate 6-phosphate + H2O  (cytosol)

4. 2-dehydro-3-deoxy-phosphogluconate aldolase (EDA), EC 4.1.2.14, 4.1.2.55
   2-Dehydro-3-deoxy-D-gluconate 6-phosphate -> Pyruvate + Glyceraldehyde 3-phosphate  (cytosol)

5. Transaldolase (TALA), EC 2.2.1.2
   Glyceraldehyde 3-phosphate + Sedoheptulose 7-phosphate <-> D-Fructose 6-phosphate + D-Erythrose 4-phosphate  (cytosol)

6. Transketolase (TKT2), EC 2.2.1.1
   D-Erythrose 4-phosphate + xu5p-D <-> D-Fructose 6-phosphate + Glyceraldehyde 3-phosphate  (cytosol)

7. Phosphogluconate dehydrogenase (GND), EC 1.1.1.351, 1.1.1.44
   6-Phospho-D-gluconate + NADP+ -> CO2 + NADPH + ru5p-D  (cytosol)

8. Ribose-5-phosphate isomerase (RPI), EC 5.3.1.6
   Alpha-D-Ribose 5-phosphate <-> ru5p-D  (cytosol)